lipid remodeling, cold stress in an organism or community that the file does not name (part 2 of 2)
Subsystem of Model Exported from COBRA Toolbox (emilpaulitz/PCM), a genome-scale metabolic model of an organism or community that the file does not name. It holds 153 reactions and 2 genes.

reaction | equation | compartment | EC | gene rule | PMID
phytyl ester synthase | [FA0705] CoA 16:1(7Z) [cis-hexadec-7-enoyl-CoA] [chloroplastMembrane] + [GL0201] DG(18:2(9Z,12Z)/18:2(9Z,12Z)) [chloroplastMembrane] -> CoA [chloroplast] + [GL0301] TG(16:1(7Z)_18:2(9Z,12Z)_18:2(9Z,12Z)) [plastoglobuli] | several | 2.3.1.- | ATws_4_1G50340 or ATws_4_3G35650 | -
phytyl ester synthase | [FA0705] CoA 16:1(7Z) [cis-hexadec-7-enoyl-CoA] [chloroplastMembrane] + [GL0201] DG(18:2(9Z,12Z)_18:3(9Z,12Z,15Z)) [chloroplastMembrane] -> CoA [chloroplast] + [GL0301] TG(16:1(7Z)_18:2(9Z,12Z)_18:3(9Z,12Z,15Z)) [plastoglobuli] | several | 2.3.1.- | ATws_4_1G50340 or ATws_4_3G35650 | -
phytyl ester synthase | [FA0705] CoA 16:2(7Z,10Z) [(7Z,10Z)-Hexadecadienoyl-CoA] [chloroplastMembrane] + [GL0201] DG(16:0/16:0) [chloroplastMembrane] -> CoA [chloroplast] + [GL0301] TG(16:0/16:0/16:2(7Z,10Z)) [plastoglobuli] | several | 2.3.1.- | ATws_4_1G50340 or ATws_4_3G35650 | -
phytyl ester synthase | [FA0706] 16:0-acp [Hexadecanoyl-[acyl-carrier-protein]] [chloroplast] + [GL0201] DG(16:1(7Z)_16:2(7Z,10Z)) [chloroplastMembrane] -> holo-[acyl-carrier-protein] [chloroplast] + [GL0301] TG(16:0_16:1(7Z)_16:2(7Z,10Z)) [plastoglobuli] | several | 2.3.1.- | ATws_4_1G50340 or ATws_4_3G35650 | -
phytyl ester synthase | [FA0705] CoA 16:2(7Z,10Z) [(7Z,10Z)-Hexadecadienoyl-CoA] [chloroplastMembrane] + [GL0201] DG(16:1(7Z)_16:0) [chloroplastMembrane] -> CoA [chloroplast] + [GL0301] TG(16:0_16:1(7Z)_16:2(7Z,10Z)) [plastoglobuli] | several | 2.3.1.- | ATws_4_1G50340 or ATws_4_3G35650 | -
phytyl ester synthase | [FA0705] CoA 16:2(7Z,10Z) [(7Z,10Z)-Hexadecadienoyl-CoA] [chloroplastMembrane] + [GL0201] DG(16:1(7Z)/16:1(7Z)) [chloroplastMembrane] -> CoA [chloroplast] + [GL0301] TG(16:1(7Z)_16:1(7Z)_16:2(7Z,10Z)) [plastoglobuli] | several | 2.3.1.- | ATws_4_1G50340 or ATws_4_3G35650 | -
phytyl ester synthase | [FA0705] CoA 16:2(7Z,10Z) [(7Z,10Z)-Hexadecadienoyl-CoA] [chloroplastMembrane] + [GL0201] DG(16:1(7Z)_16:2(7Z,10Z)) [chloroplastMembrane] -> CoA [chloroplast] + [GL0301] TG(16:1(7Z)_16:2(7Z,10Z)_16:2(7Z,10Z)) [plastoglobuli] | several | 2.3.1.- | ATws_4_1G50340 or ATws_4_3G35650 | -
phytyl ester synthase | [FA0705] CoA 16:2(7Z,10Z) [(7Z,10Z)-Hexadecadienoyl-CoA] [chloroplastMembrane] + [GL0201] DG(16:2(7Z,10Z)/16:2(7Z,10Z)) [chloroplastMembrane] -> CoA [chloroplast] + [GL0301] TG(16:2(7Z,10Z)/16:2(7Z,10Z)/16:2(7Z,10Z)) [plastoglobuli] | several | 2.3.1.- | ATws_4_1G50340 or ATws_4_3G35650 | -
phytyl ester synthase | [FA0705] CoA 16:2(7Z,10Z) [(7Z,10Z)-Hexadecadienoyl-CoA] [chloroplastMembrane] + [GL0201] DG(16:2(7Z,10Z)/16:3(7Z,10Z,13Z)) [chloroplastMembrane] -> CoA [chloroplast] + [GL0301] TG(16:2(7Z,10Z)_16:2(7Z,10Z)_16:3(7Z,10Z,13Z)) [plastoglobuli] | several | 2.3.1.- | ATws_4_1G50340 or ATws_4_3G35650 | -
phytyl ester synthase | [FA0705] CoA 16:2(7Z,10Z) [(7Z,10Z)-Hexadecadienoyl-CoA] [chloroplastMembrane] + [GL0201] DG(18:1(9Z)/16:0), prokaryotic [chloroplastMembrane] -> CoA [chloroplast] + [GL0301] TG(16:0_16:2(7Z,10Z)_18:1(9Z)) [plastoglobuli] | several | 2.3.1.- | ATws_4_1G50340 or ATws_4_3G35650 | -
phytyl ester synthase | [FA0705] CoA 16:2(7Z,10Z) [(7Z,10Z)-Hexadecadienoyl-CoA] [chloroplastMembrane] + [GL0201] DG(18:1(9Z)/16:1(7Z)), prokaryotic [chloroplastMembrane] -> CoA [chloroplast] + [GL0301] TG(16:1(7Z)_16:2(7Z,10Z)_18:1(9Z)) [plastoglobuli] | several | 2.3.1.- | ATws_4_1G50340 or ATws_4_3G35650 | -
phytyl ester synthase | [FA0705] CoA 16:2(7Z,10Z) [(7Z,10Z)-Hexadecadienoyl-CoA] [chloroplastMembrane] + [GL0201] DG(16:0/18:3(9Z,12Z,15Z)), eukaryotic [chloroplastMembrane] -> CoA [chloroplast] + [GL0301] TG(16:0_16:2(7Z,10Z)_18:3(9Z,12Z,15Z)) [plastoglobuli] | several | 2.3.1.- | ATws_4_1G50340 or ATws_4_3G35650 | -
phytyl ester synthase | [FA0705] CoA 16:2(7Z,10Z) [(7Z,10Z)-Hexadecadienoyl-CoA] [chloroplastMembrane] + [GL0201] DG(18:1(9Z)/16:2(7Z,10Z)), prokaryotic [chloroplastMembrane] -> CoA [chloroplast] + [GL0301] TG(16:2(7Z,10Z)_16:2(7Z,10Z)_18:1(9Z)) [plastoglobuli] | several | 2.3.1.- | ATws_4_1G50340 or ATws_4_3G35650 | -
phytyl ester synthase | [FA0705] CoA 16:2(7Z,10Z) [(7Z,10Z)-Hexadecadienoyl-CoA] [chloroplastMembrane] + [GL0201] DG(18:2(9Z,12Z)/16:1(7Z)), prokaryotic [chloroplastMembrane] -> CoA [chloroplast] + [GL0301] TG(16:1(7Z)_16:2(7Z,10Z)_18:2(9Z,12Z)) [plastoglobuli] | several | 2.3.1.- | ATws_4_1G50340 or ATws_4_3G35650 | -
phytyl ester synthase | [FA0706] 16:0-acp [Hexadecanoyl-[acyl-carrier-protein]] [chloroplast] + [GL0201] DG(16:2(7Z,10Z)/16:2(7Z,10Z)) [chloroplastMembrane] -> holo-[acyl-carrier-protein] [chloroplast] + [GL0301] TG(16:2(7Z,10Z)/16:2(7Z,10Z)/16:0) [plastoglobuli] | several | 2.3.1.- | ATws_4_1G50340 or ATws_4_3G35650 | -
phytyl ester synthase | [FA0705] CoA 16:2(7Z,10Z) [(7Z,10Z)-Hexadecadienoyl-CoA] [chloroplastMembrane] + [GL0201] DG(18:2(9Z,12Z)/16:2(7Z,10Z)), prokaryotic [chloroplastMembrane] -> CoA [chloroplast] + [GL0301] TG(16:2(7Z,10Z)_16:2(7Z,10Z)_18:2(9Z,12Z)) [plastoglobuli] | several | 2.3.1.- | ATws_4_1G50340 or ATws_4_3G35650 | -
phytyl ester synthase | [FA0705] CoA 16:2(7Z,10Z) [(7Z,10Z)-Hexadecadienoyl-CoA] [chloroplastMembrane] + [GL0201] DG(18:2(9Z,12Z)/16:3(7Z,10Z,13Z)), prokaryotic [chloroplastMembrane] -> CoA [chloroplast] + [GL0301] TG(16:2(7Z,10Z)_16:3(7Z,10Z,13Z)_18:2(9Z,12Z)) [plastoglobuli] | several | 2.3.1.- | ATws_4_1G50340 or ATws_4_3G35650 | -
phytyl ester synthase | [FA0705] CoA 16:2(7Z,10Z) [(7Z,10Z)-Hexadecadienoyl-CoA] [chloroplastMembrane] + [GL0201] DG(18:3(9Z,12Z,15Z)/16:2(7Z,10Z)), prokaryotic [chloroplastMembrane] -> CoA [chloroplast] + [GL0301] TG(16:2(7Z,10Z)_16:2(7Z,10Z)_18:3(9Z,12Z,15Z)) [plastoglobuli] | several | 2.3.1.- | ATws_4_1G50340 or ATws_4_3G35650 | -
phytyl ester synthase | [FA0705] CoA 16:2(7Z,10Z) [(7Z,10Z)-Hexadecadienoyl-CoA] [chloroplastMembrane] + [GL0201] DG(18:3(9Z,12Z,15Z)/16:3(7Z,10Z,13Z)), prokaryotic [chloroplastMembrane] -> CoA [chloroplast] + [GL0301] TG(16:2(7Z,10Z)_16:3(7Z,10Z,13Z)_18:3(9Z,12Z,15Z)) [plastoglobuli] | several | 2.3.1.- | ATws_4_1G50340 or ATws_4_3G35650 | -
phytyl ester synthase | [FA0705] CoA 16:2(7Z,10Z) [(7Z,10Z)-Hexadecadienoyl-CoA] [chloroplastMembrane] + [GL0201] DG(18:1(9Z)_18:2(9Z,12Z)) [chloroplastMembrane] -> CoA [chloroplast] + [GL0301] TG(16:2(7Z,10Z)_18:1(9Z)_18:2(9Z,12Z)) [plastoglobuli] | several | 2.3.1.- | ATws_4_1G50340 or ATws_4_3G35650 | -
phytyl ester synthase | [FA0705] CoA 16:2(7Z,10Z) [(7Z,10Z)-Hexadecadienoyl-CoA] [chloroplastMembrane] + [GL0201] DG(18:2(9Z,12Z)/18:2(9Z,12Z)) [chloroplastMembrane] -> CoA [chloroplast] + [GL0301] TG(16:2(7Z,10Z)_18:2(9Z,12Z)_18:2(9Z,12Z)) [plastoglobuli] | several | 2.3.1.- | ATws_4_1G50340 or ATws_4_3G35650 | -
phytyl ester synthase | [FA0705] CoA 16:2(7Z,10Z) [(7Z,10Z)-Hexadecadienoyl-CoA] [chloroplastMembrane] + [GL0201] DG(18:2(9Z,12Z)_18:3(9Z,12Z,15Z)) [chloroplastMembrane] -> CoA [chloroplast] + [GL0301] TG(16:2(7Z,10Z)_18:2(9Z,12Z)_18:3(9Z,12Z,15Z)) [plastoglobuli] | several | 2.3.1.- | ATws_4_1G50340 or ATws_4_3G35650 | -
phytyl ester synthase | [FA0705] CoA 16:3(7Z,10Z,13Z) [(7Z,10Z,13Z)-Hexadecatrienoyl-CoA] [chloroplastMembrane] + [GL0201] DG(16:0/16:0) [chloroplastMembrane] -> CoA [chloroplast] + [GL0301] TG(16:0/16:0/16:3(7Z,10Z,13Z)) [plastoglobuli] | several | 2.3.1.- | ATws_4_1G50340 or ATws_4_3G35650 | -
phytyl ester synthase | [FA0705] CoA 16:3(7Z,10Z,13Z) [(7Z,10Z,13Z)-Hexadecatrienoyl-CoA] [chloroplastMembrane] + [GL0201] DG(16:1(7Z)_16:0) [chloroplastMembrane] -> CoA [chloroplast] + [GL0301] TG(16:1(7Z)/16:0/16:3(7Z,10Z,13Z)) [plastoglobuli] | several | 2.3.1.- | ATws_4_1G50340 or ATws_4_3G35650 | -
phytyl ester synthase | [FA0706] 16:0-acp [Hexadecanoyl-[acyl-carrier-protein]] [chloroplast] + [GL0201] DG(16:2(7Z,10Z)/16:3(7Z,10Z,13Z)) [chloroplastMembrane] -> holo-[acyl-carrier-protein] [chloroplast] + [GL0301] TG(16:2(7Z,10Z)/16:3(7Z,10Z,13Z)/16:0) [plastoglobuli] | several | 2.3.1.- | ATws_4_1G50340 or ATws_4_3G35650 | -
phytyl ester synthase | [FA0705] CoA 16:3(7Z,10Z,13Z) [(7Z,10Z,13Z)-Hexadecatrienoyl-CoA] [chloroplastMembrane] + [GL0201] DG(16:1(7Z)/16:1(7Z)) [chloroplastMembrane] -> CoA [chloroplast] + [GL0301] TG(16:1(7Z)/16:1(7Z)/16:3(7Z,10Z,13Z)) [plastoglobuli] | several | 2.3.1.- | ATws_4_1G50340 or ATws_4_3G35650 | -
phytyl ester synthase | [FA0705] CoA 16:3(7Z,10Z,13Z) [(7Z,10Z,13Z)-Hexadecatrienoyl-CoA] [chloroplastMembrane] + [GL0201] DG(16:1(7Z)_16:2(7Z,10Z)) [chloroplastMembrane] -> CoA [chloroplast] + [GL0301] TG(16:1(7Z)_16:2(7Z,10Z)_16:3(7Z,10Z,13Z)) [plastoglobuli] | several | 2.3.1.- | ATws_4_1G50340 or ATws_4_3G35650 | -
phytyl ester synthase | [FA0705] CoA 16:3(7Z,10Z,13Z) [(7Z,10Z,13Z)-Hexadecatrienoyl-CoA] [chloroplastMembrane] + [GL0201] DG(16:2(7Z,10Z)/16:2(7Z,10Z)) [chloroplastMembrane] -> CoA [chloroplast] + [GL0301] TG(16:2(7Z,10Z)_16:2(7Z,10Z)_16:3(7Z,10Z,13Z)) [plastoglobuli] | several | 2.3.1.- | ATws_4_1G50340 or ATws_4_3G35650 | -
phytyl ester synthase | [FA0705] CoA 16:3(7Z,10Z,13Z) [(7Z,10Z,13Z)-Hexadecatrienoyl-CoA] [chloroplastMembrane] + [GL0201] DG(16:2(7Z,10Z)/16:3(7Z,10Z,13Z)) [chloroplastMembrane] -> CoA [chloroplast] + [GL0301] TG(16:2(7Z,10Z)/16:3(7Z,10Z,13Z)/16:3(7Z,10Z,13Z)) [plastoglobuli] | several | 2.3.1.- | ATws_4_1G50340 or ATws_4_3G35650 | -
phytyl ester synthase | [FA0705] CoA 16:3(7Z,10Z,13Z) [(7Z,10Z,13Z)-Hexadecatrienoyl-CoA] [chloroplastMembrane] + [GL0201] DG(18:1(9Z)/16:0), prokaryotic [chloroplastMembrane] -> CoA [chloroplast] + [GL0301] TG(18:1(9Z)/16:0/16:3(7Z,10Z,13Z)) [plastoglobuli] | several | 2.3.1.- | ATws_4_1G50340 or ATws_4_3G35650 | -
phytyl ester synthase | [FA0705] CoA 16:3(7Z,10Z,13Z) [(7Z,10Z,13Z)-Hexadecatrienoyl-CoA] [chloroplastMembrane] + [GL0201] DG(18:1(9Z)/16:1(7Z)), prokaryotic [chloroplastMembrane] -> CoA [chloroplast] + [GL0301] TG(18:1(9Z)/16:1(7Z)/16:3(7Z,10Z,13Z)) [plastoglobuli] | several | 2.3.1.- | ATws_4_1G50340 or ATws_4_3G35650 | -
phytyl ester synthase | [FA0705] CoA 16:3(7Z,10Z,13Z) [(7Z,10Z,13Z)-Hexadecatrienoyl-CoA] [chloroplastMembrane] + [GL0201] DG(16:0/18:3(9Z,12Z,15Z)), eukaryotic [chloroplastMembrane] -> CoA [chloroplast] + [GL0301] TG(16:0_16:3(7Z,10Z,13Z)_18:3(9Z,12Z,15Z)) [plastoglobuli] | several | 2.3.1.- | ATws_4_1G50340 or ATws_4_3G35650 | -
phytyl ester synthase | [FA0705] CoA 16:3(7Z,10Z,13Z) [(7Z,10Z,13Z)-Hexadecatrienoyl-CoA] [chloroplastMembrane] + [GL0201] DG(18:1(9Z)/16:2(7Z,10Z)), prokaryotic [chloroplastMembrane] -> CoA [chloroplast] + [GL0301] TG(16:2(7Z,10Z)_16:3(7Z,10Z,13Z)_18:1(9Z)) [plastoglobuli] | several | 2.3.1.- | ATws_4_1G50340 or ATws_4_3G35650 | -
phytyl ester synthase | [FA0705] CoA 16:3(7Z,10Z,13Z) [(7Z,10Z,13Z)-Hexadecatrienoyl-CoA] [chloroplastMembrane] + [GL0201] DG(18:2(9Z,12Z)/16:1(7Z)), prokaryotic [chloroplastMembrane] -> CoA [chloroplast] + [GL0301] TG(16:1(7Z)_16:3(7Z,10Z,13Z)_18:2(9Z,12Z)) [plastoglobuli] | several | 2.3.1.- | ATws_4_1G50340 or ATws_4_3G35650 | -
phytyl ester synthase | [FA0705] CoA 16:3(7Z,10Z,13Z) [(7Z,10Z,13Z)-Hexadecatrienoyl-CoA] [chloroplastMembrane] + [GL0201] DG(18:2(9Z,12Z)/16:2(7Z,10Z)), prokaryotic [chloroplastMembrane] -> CoA [chloroplast] + [GL0301] TG(16:2(7Z,10Z)_16:3(7Z,10Z,13Z)_18:2(9Z,12Z)) [plastoglobuli] | several | 2.3.1.- | ATws_4_1G50340 or ATws_4_3G35650 | -
phytyl ester synthase | [FA0706] 16:0-acp [Hexadecanoyl-[acyl-carrier-protein]] [chloroplast] + [GL0201] DG(18:1(9Z)/16:0), prokaryotic [chloroplastMembrane] -> holo-[acyl-carrier-protein] [chloroplast] + [GL0301] TG(16:0_16:0_18:1(9Z)) [plastoglobuli] | several | 2.3.1.- | ATws_4_1G50340 or ATws_4_3G35650 | -
phytyl ester synthase | [FA0705] CoA 16:3(7Z,10Z,13Z) [(7Z,10Z,13Z)-Hexadecatrienoyl-CoA] [chloroplastMembrane] + [GL0201] DG(18:2(9Z,12Z)/16:3(7Z,10Z,13Z)), prokaryotic [chloroplastMembrane] -> CoA [chloroplast] + [GL0301] TG(18:2(9Z,12Z)/16:3(7Z,10Z,13Z)/16:3(7Z,10Z,13Z)) [plastoglobuli] | several | 2.3.1.- | ATws_4_1G50340 or ATws_4_3G35650 | -
phytyl ester synthase | [FA0705] CoA 16:3(7Z,10Z,13Z) [(7Z,10Z,13Z)-Hexadecatrienoyl-CoA] [chloroplastMembrane] + [GL0201] DG(18:3(9Z,12Z,15Z)/16:2(7Z,10Z)), prokaryotic [chloroplastMembrane] -> CoA [chloroplast] + [GL0301] TG(16:2(7Z,10Z)_16:3(7Z,10Z,13Z)_18:3(9Z,12Z,15Z)) [plastoglobuli] | several | 2.3.1.- | ATws_4_1G50340 or ATws_4_3G35650 | -
phytyl ester synthase | [FA0705] CoA 16:3(7Z,10Z,13Z) [(7Z,10Z,13Z)-Hexadecatrienoyl-CoA] [chloroplastMembrane] + [GL0201] DG(18:3(9Z,12Z,15Z)/16:3(7Z,10Z,13Z)), prokaryotic [chloroplastMembrane] -> CoA [chloroplast] + [GL0301] TG(18:3(9Z,12Z,15Z)/16:3(7Z,10Z,13Z)/16:3(7Z,10Z,13Z)) [plastoglobuli] | several | 2.3.1.- | ATws_4_1G50340 or ATws_4_3G35650 | -
phytyl ester synthase | [FA0705] CoA 16:3(7Z,10Z,13Z) [(7Z,10Z,13Z)-Hexadecatrienoyl-CoA] [chloroplastMembrane] + [GL0201] DG(18:1(9Z)_18:2(9Z,12Z)) [chloroplastMembrane] -> CoA [chloroplast] + [GL0301] TG(16:3(7Z,10Z,13Z)_18:1(9Z)_18:2(9Z,12Z)) [plastoglobuli] | several | 2.3.1.- | ATws_4_1G50340 or ATws_4_3G35650 | -
phytyl ester synthase | [FA0705] CoA 16:3(7Z,10Z,13Z) [(7Z,10Z,13Z)-Hexadecatrienoyl-CoA] [chloroplastMembrane] + [GL0201] DG(18:2(9Z,12Z)/18:2(9Z,12Z)) [chloroplastMembrane] -> CoA [chloroplast] + [GL0301] TG(16:3(7Z,10Z,13Z)_18:2(9Z,12Z)_18:2(9Z,12Z)) [plastoglobuli] | several | 2.3.1.- | ATws_4_1G50340 or ATws_4_3G35650 | -
phytyl ester synthase | [FA0705] CoA 16:3(7Z,10Z,13Z) [(7Z,10Z,13Z)-Hexadecatrienoyl-CoA] [chloroplastMembrane] + [GL0201] DG(18:2(9Z,12Z)_18:3(9Z,12Z,15Z)) [chloroplastMembrane] -> CoA [chloroplast] + [GL0301] TG(16:3(7Z,10Z,13Z)_18:2(9Z,12Z)_18:3(9Z,12Z,15Z)) [plastoglobuli] | several | 2.3.1.- | ATws_4_1G50340 or ATws_4_3G35650 | -
phytyl ester synthase | [FA0706] 18:0-acp [Stearoyl-(acyl-carrier-protein)] [chloroplast] + [GL0201] DG(16:0/16:0) [chloroplastMembrane] -> holo-[acyl-carrier-protein] [chloroplast] + [GL0301] TG(16:0/16:0/18:0) [plastoglobuli] | several | 2.3.1.- | ATws_4_1G50340 or ATws_4_3G35650 | -
phytyl ester synthase | [FA0706] 18:0-acp [Stearoyl-(acyl-carrier-protein)] [chloroplast] + [GL0201] DG(16:1(7Z)_16:0) [chloroplastMembrane] -> holo-[acyl-carrier-protein] [chloroplast] + [GL0301] TG(16:1(7Z)/16:0/18:0) [plastoglobuli] | several | 2.3.1.- | ATws_4_1G50340 or ATws_4_3G35650 | -
phytyl ester synthase | [FA0706] 18:0-acp [Stearoyl-(acyl-carrier-protein)] [chloroplast] + [GL0201] DG(16:1(7Z)/16:1(7Z)) [chloroplastMembrane] -> holo-[acyl-carrier-protein] [chloroplast] + [GL0301] TG(16:1(7Z)/16:1(7Z)/18:0) [plastoglobuli] | several | 2.3.1.- | ATws_4_1G50340 or ATws_4_3G35650 | -
phytyl ester synthase | [FA0706] 16:0-acp [Hexadecanoyl-[acyl-carrier-protein]] [chloroplast] + [GL0201] DG(18:1(9Z)/16:1(7Z)), prokaryotic [chloroplastMembrane] -> holo-[acyl-carrier-protein] [chloroplast] + [GL0301] TG(16:0_16:1(7Z)_18:1(9Z)) [plastoglobuli] | several | 2.3.1.- | ATws_4_1G50340 or ATws_4_3G35650 | -
phytyl ester synthase | [FA0706] 18:0-acp [Stearoyl-(acyl-carrier-protein)] [chloroplast] + [GL0201] DG(16:1(7Z)_16:2(7Z,10Z)) [chloroplastMembrane] -> holo-[acyl-carrier-protein] [chloroplast] + [GL0301] TG(16:1(7Z)/16:2(7Z,10Z)/18:0) [plastoglobuli] | several | 2.3.1.- | ATws_4_1G50340 or ATws_4_3G35650 | -
phytyl ester synthase | [FA0706] 18:0-acp [Stearoyl-(acyl-carrier-protein)] [chloroplast] + [GL0201] DG(16:2(7Z,10Z)/16:2(7Z,10Z)) [chloroplastMembrane] -> holo-[acyl-carrier-protein] [chloroplast] + [GL0301] TG(16:2(7Z,10Z)/16:2(7Z,10Z)/18:0) [plastoglobuli] | several | 2.3.1.- | ATws_4_1G50340 or ATws_4_3G35650 | -
phytyl ester synthase | [FA0706] 18:0-acp [Stearoyl-(acyl-carrier-protein)] [chloroplast] + [GL0201] DG(16:2(7Z,10Z)/16:3(7Z,10Z,13Z)) [chloroplastMembrane] -> holo-[acyl-carrier-protein] [chloroplast] + [GL0301] TG(16:2(7Z,10Z)/16:3(7Z,10Z,13Z)/18:0) [plastoglobuli] | several | 2.3.1.- | ATws_4_1G50340 or ATws_4_3G35650 | -
phytyl ester synthase | [FA0706] 18:0-acp [Stearoyl-(acyl-carrier-protein)] [chloroplast] + [GL0201] DG(18:1(9Z)/16:0), prokaryotic [chloroplastMembrane] -> holo-[acyl-carrier-protein] [chloroplast] + [GL0301] TG(18:1(9Z)/16:0/18:0) [plastoglobuli] | several | 2.3.1.- | ATws_4_1G50340 or ATws_4_3G35650 | -
phytyl ester synthase | [FA0706] 18:0-acp [Stearoyl-(acyl-carrier-protein)] [chloroplast] + [GL0201] DG(18:1(9Z)/16:1(7Z)), prokaryotic [chloroplastMembrane] -> holo-[acyl-carrier-protein] [chloroplast] + [GL0301] TG(18:1(9Z)/16:1(7Z)/18:0) [plastoglobuli] | several | 2.3.1.- | ATws_4_1G50340 or ATws_4_3G35650 | -
phytyl ester synthase | [FA0706] 18:0-acp [Stearoyl-(acyl-carrier-protein)] [chloroplast] + [GL0201] DG(16:0/18:3(9Z,12Z,15Z)), eukaryotic [chloroplastMembrane] -> holo-[acyl-carrier-protein] [chloroplast] + [GL0301] TG(16:0/18:3(9Z,12Z,15Z)/18:0) [plastoglobuli] | several | 2.3.1.- | ATws_4_1G50340 or ATws_4_3G35650 | -
phytyl ester synthase | [FA0706] 18:0-acp [Stearoyl-(acyl-carrier-protein)] [chloroplast] + [GL0201] DG(18:1(9Z)/16:2(7Z,10Z)), prokaryotic [chloroplastMembrane] -> holo-[acyl-carrier-protein] [chloroplast] + [GL0301] TG(18:1(9Z)/16:2(7Z,10Z)/18:0) [plastoglobuli] | several | 2.3.1.- | ATws_4_1G50340 or ATws_4_3G35650 | -
phytyl ester synthase | [FA0706] 18:0-acp [Stearoyl-(acyl-carrier-protein)] [chloroplast] + [GL0201] DG(18:2(9Z,12Z)/16:1(7Z)), prokaryotic [chloroplastMembrane] -> holo-[acyl-carrier-protein] [chloroplast] + [GL0301] TG(18:2(9Z,12Z)/16:1(7Z)/18:0) [plastoglobuli] | several | 2.3.1.- | ATws_4_1G50340 or ATws_4_3G35650 | -
phytyl ester synthase | [FA0706] 18:0-acp [Stearoyl-(acyl-carrier-protein)] [chloroplast] + [GL0201] DG(18:2(9Z,12Z)/16:2(7Z,10Z)), prokaryotic [chloroplastMembrane] -> holo-[acyl-carrier-protein] [chloroplast] + [GL0301] TG(18:2(9Z,12Z)/16:2(7Z,10Z)/18:0) [plastoglobuli] | several | 2.3.1.- | ATws_4_1G50340 or ATws_4_3G35650 | -
phytyl ester synthase | [FA0706] 18:0-acp [Stearoyl-(acyl-carrier-protein)] [chloroplast] + [GL0201] DG(18:2(9Z,12Z)/16:3(7Z,10Z,13Z)), prokaryotic [chloroplastMembrane] -> holo-[acyl-carrier-protein] [chloroplast] + [GL0301] TG(18:2(9Z,12Z)/16:3(7Z,10Z,13Z)/18:0) [plastoglobuli] | several | 2.3.1.- | ATws_4_1G50340 or ATws_4_3G35650 | -
phytyl ester synthase | [FA0706] 16:0-acp [Hexadecanoyl-[acyl-carrier-protein]] [chloroplast] + [GL0201] DG(16:0/18:3(9Z,12Z,15Z)), eukaryotic [chloroplastMembrane] -> holo-[acyl-carrier-protein] [chloroplast] + [GL0301] TG(16:0_16:0_18:3(9Z,12Z,15Z)) [plastoglobuli] | several | 2.3.1.- | ATws_4_1G50340 or ATws_4_3G35650 | -
phytyl ester synthase | [FA0706] 18:0-acp [Stearoyl-(acyl-carrier-protein)] [chloroplast] + [GL0201] DG(18:3(9Z,12Z,15Z)/16:2(7Z,10Z)), prokaryotic [chloroplastMembrane] -> holo-[acyl-carrier-protein] [chloroplast] + [GL0301] TG(18:3(9Z,12Z,15Z)/16:2(7Z,10Z)/18:0) [plastoglobuli] | several | 2.3.1.- | ATws_4_1G50340 or ATws_4_3G35650 | -
phytyl ester synthase | [FA0706] 18:0-acp [Stearoyl-(acyl-carrier-protein)] [chloroplast] + [GL0201] DG(18:3(9Z,12Z,15Z)/16:3(7Z,10Z,13Z)), prokaryotic [chloroplastMembrane] -> holo-[acyl-carrier-protein] [chloroplast] + [GL0301] TG(18:3(9Z,12Z,15Z)/16:3(7Z,10Z,13Z)/18:0) [plastoglobuli] | several | 2.3.1.- | ATws_4_1G50340 or ATws_4_3G35650 | -
phytyl ester synthase | [FA0706] 18:0-acp [Stearoyl-(acyl-carrier-protein)] [chloroplast] + [GL0201] DG(18:1(9Z)_18:2(9Z,12Z)) [chloroplastMembrane] -> holo-[acyl-carrier-protein] [chloroplast] + [GL0301] TG(18:1(9Z)/18:2(9Z,12Z)/18:0) [plastoglobuli] | several | 2.3.1.- | ATws_4_1G50340 or ATws_4_3G35650 | -
phytyl ester synthase | [FA0706] 18:0-acp [Stearoyl-(acyl-carrier-protein)] [chloroplast] + [GL0201] DG(18:2(9Z,12Z)/18:2(9Z,12Z)) [chloroplastMembrane] -> holo-[acyl-carrier-protein] [chloroplast] + [GL0301] TG(18:2(9Z,12Z)/18:2(9Z,12Z)/18:0) [plastoglobuli] | several | 2.3.1.- | ATws_4_1G50340 or ATws_4_3G35650 | -
phytyl ester synthase | [FA0706] 18:0-acp [Stearoyl-(acyl-carrier-protein)] [chloroplast] + [GL0201] DG(18:2(9Z,12Z)_18:3(9Z,12Z,15Z)) [chloroplastMembrane] -> holo-[acyl-carrier-protein] [chloroplast] + [GL0301] TG(18:2(9Z,12Z)/18:3(9Z,12Z,15Z)/18:0) [plastoglobuli] | several | 2.3.1.- | ATws_4_1G50340 or ATws_4_3G35650 | -
phytyl ester synthase | [FA0706] 18:1(9Z)-acp [Oleoyl-(acyl-carrier-protein)] [chloroplast] + [GL0201] DG(16:0/16:0) [chloroplastMembrane] -> holo-[acyl-carrier-protein] [chloroplast] + [GL0301] TG(16:0_16:0_18:1(9Z)) [plastoglobuli] | several | 2.3.1.- | ATws_4_1G50340 or ATws_4_3G35650 | -
phytyl ester synthase | [FA0706] 18:1(9Z)-acp [Oleoyl-(acyl-carrier-protein)] [chloroplast] + [GL0201] DG(16:1(7Z)_16:0) [chloroplastMembrane] -> holo-[acyl-carrier-protein] [chloroplast] + [GL0301] TG(16:0_16:1(7Z)_18:1(9Z)) [plastoglobuli] | several | 2.3.1.- | ATws_4_1G50340 or ATws_4_3G35650 | -
phytyl ester synthase | [FA0706] 18:1(9Z)-acp [Oleoyl-(acyl-carrier-protein)] [chloroplast] + [GL0201] DG(16:1(7Z)/16:1(7Z)) [chloroplastMembrane] -> holo-[acyl-carrier-protein] [chloroplast] + [GL0301] TG(16:1(7Z)_16:1(7Z)_18:1(9Z)) [plastoglobuli] | several | 2.3.1.- | ATws_4_1G50340 or ATws_4_3G35650 | -
phytyl ester synthase | [FA0706] 18:1(9Z)-acp [Oleoyl-(acyl-carrier-protein)] [chloroplast] + [GL0201] DG(16:1(7Z)_16:2(7Z,10Z)) [chloroplastMembrane] -> holo-[acyl-carrier-protein] [chloroplast] + [GL0301] TG(16:1(7Z)_16:2(7Z,10Z)_18:1(9Z)) [plastoglobuli] | several | 2.3.1.- | ATws_4_1G50340 or ATws_4_3G35650 | -
galactolipid galactosyltransferase | [GL0501] MGDG(18:3(9Z,12Z,15Z)/18:3(9Z,12Z,15Z)) + [GL0501] MGDG(18:2(9Z,12Z)/16:2(7Z,10Z)), prokaryotic -> [GL0201] DG(18:3(9Z,12Z,15Z)/18:3(9Z,12Z,15Z)) + [GL0501] DGDG(18:2(9Z,12Z)/16:2(7Z,10Z)), prokaryotic | chloroplastMembrane | 2.4.1.184 | - | -
phytyl ester synthase | [FA0706] 18:1(9Z)-acp [Oleoyl-(acyl-carrier-protein)] [chloroplast] + [GL0201] DG(18:3(9Z,12Z,15Z)/18:3(9Z,12Z,15Z)) [chloroplastMembrane] -> holo-[acyl-carrier-protein] [chloroplast] + [GL0301] TG(18:3(9Z,12Z,15Z)/18:3(9Z,12Z,15Z)/18:1(9Z)) [plastoglobuli] | several | 2.3.1.- | ATws_4_1G50340 or ATws_4_3G35650 | -
phytyl ester synthase | [FA0705] CoA 18:2(9Z,12Z) [Linoleoyl-CoA] [chloroplastMembrane] + [GL0201] DG(18:3(9Z,12Z,15Z)/18:3(9Z,12Z,15Z)) [chloroplastMembrane] -> CoA [chloroplast] + [GL0301] TG(18:2(9Z,12Z)_18:3(9Z,12Z,15Z)_18:3(9Z,12Z,15Z)) [plastoglobuli] | several | 2.3.1.- | ATws_4_1G50340 or ATws_4_3G35650 | -
phytyl ester synthase | [FA0705] CoA 18:3(9Z,12Z,15Z) [Linolenoyl-CoA] [chloroplastMembrane] + [GL0201] DG(18:3(9Z,12Z,15Z)/18:3(9Z,12Z,15Z)) [chloroplastMembrane] -> CoA [chloroplast] + [GL0301] TG(18:3(9Z,12Z,15Z)/18:3(9Z,12Z,15Z)/18:3(9Z,12Z,15Z)) [plastoglobuli] | several | 2.3.1.- | ATws_4_1G50340 or ATws_4_3G35650 | -
phytyl ester synthase | [FA0706] 16:0-acp [Hexadecanoyl-[acyl-carrier-protein]] [chloroplast] + [GL0201] DG(18:3(9Z,12Z,15Z)/18:3(9Z,12Z,15Z)) [chloroplastMembrane] -> holo-[acyl-carrier-protein] [chloroplast] + [GL0301] TG(16:0_18:3(9Z,12Z,15Z)_18:3(9Z,12Z,15Z)) [plastoglobuli] | several | 2.3.1.- | ATws_4_1G50340 or ATws_4_3G35650 | -
phytyl ester synthase | [FA0705] CoA 16:1(7Z) [cis-hexadec-7-enoyl-CoA] [chloroplastMembrane] + [GL0201] DG(18:3(9Z,12Z,15Z)/18:3(9Z,12Z,15Z)) [chloroplastMembrane] -> CoA [chloroplast] + [GL0301] TG(18:3(9Z,12Z,15Z)/18:3(9Z,12Z,15Z)/16:1(7Z)) [plastoglobuli] | several | 2.3.1.- | ATws_4_1G50340 or ATws_4_3G35650 | -
phytyl ester synthase | [FA0705] CoA 16:2(7Z,10Z) [(7Z,10Z)-Hexadecadienoyl-CoA] [chloroplastMembrane] + [GL0201] DG(18:3(9Z,12Z,15Z)/18:3(9Z,12Z,15Z)) [chloroplastMembrane] -> CoA [chloroplast] + [GL0301] TG(16:2(7Z,10Z)_18:3(9Z,12Z,15Z)_18:3(9Z,12Z,15Z)) [plastoglobuli] | several | 2.3.1.- | ATws_4_1G50340 or ATws_4_3G35650 | -
phytyl ester synthase | [FA0705] CoA 16:3(7Z,10Z,13Z) [(7Z,10Z,13Z)-Hexadecatrienoyl-CoA] [chloroplastMembrane] + [GL0201] DG(18:3(9Z,12Z,15Z)/18:3(9Z,12Z,15Z)) [chloroplastMembrane] -> CoA [chloroplast] + [GL0301] TG(16:3(7Z,10Z,13Z)_18:3(9Z,12Z,15Z)_18:3(9Z,12Z,15Z)) [plastoglobuli] | several | 2.3.1.- | ATws_4_1G50340 or ATws_4_3G35650 | -
phytyl ester synthase | [FA0706] 18:0-acp [Stearoyl-(acyl-carrier-protein)] [chloroplast] + [GL0201] DG(18:3(9Z,12Z,15Z)/18:3(9Z,12Z,15Z)) [chloroplastMembrane] -> holo-[acyl-carrier-protein] [chloroplast] + [GL0301] TG(18:3(9Z,12Z,15Z)/18:3(9Z,12Z,15Z)/18:0) [plastoglobuli] | several | 2.3.1.- | ATws_4_1G50340 or ATws_4_3G35650 | -